Histidine metabolism in Bordetella parapertussis Bpp5
Subsystem of KBase model GCF_000317935.1, a genome-scale metabolic model of Bordetella parapertussis Bpp5. It holds 13 reactions and 16 genes.
The model file names no subsystems; reactions are grouped by the subsystem or pathway that their identifiers have in BiGG, VMH, KEGG or MetaCyc, so a group may be only a fragment of its pathway.

reaction | equation | compartment | EC | gene rule | PMID
5-Amino-2-oxopentanoate:2-oxoglutarate aminotransferase | 2-Oxoglutarate + L-histidinol-phosphate ⇌ L-Glutamate + imidazole acetol-phosphate | cytosol | 2.6.1.9 | BN117_2923 and BN117_4401 | -
N-Formyl-L-glutamate amidohydrolase | H2O + N-Formyl-L-glutamate ⇌ L-Glutamate + Formate | cytosol | 3.5.1.68 | BN117_0599 | -
N-Formimino-L-glutamate formiminohydrolase | L-Glutamate + Formamide → H2O + N-Formimino-L-glutamate | cytosol | 3.5.3.8 | BN117_2478 | -
1-(5-phospho-D-ribosyl)-ATP:diphosphate phospho-alpha-D-ribosyl-transferase | ATP + PRPP → PPi + H+ + Phosphoribosyl-ATP | cytosol | 2.4.2.17 | BN117_4399 or BN117_2918 | -
Phosphoribosyl-ATP pyrophosphohydrolase | H2O + Phosphoribosyl-ATP → PPi + 2 H+ + Phosphoribosyl-AMP | cytosol | 3.6.1.31 | BN117_4406 and BN117_4407 | -
1-(5-phospho-D-ribosyl)-AMP 1,6-hydrolase | H2O + Phosphoribosyl-AMP ⇌ phosphoribosylformiminoaicar-phosphate | cytosol | 3.5.4.19 | BN117_4406 and BN117_4407 | -
N-(5'-Phospho-D-ribosylformimino)-5-amino-1- (5''-phospho-D-ribosyl)-4-imidazolecarboxamide ketol-isomerase | H+ + phosphoribosylformiminoaicar-phosphate ⇌ phosphoribulosylformimino-AICAR-phosphate | cytosol | 5.3.1.16 | BN117_4404 | -
Imidazole-glycerol-3-phosphate synthase | L-Glutamine + phosphoribulosylformimino-AICAR-phosphate → L-Glutamate + 2 H+ + D-erythro-imidazol-glycerol-phosphate + AICAR | cytosol | 2.4.2.-, 4.1.3.-, 4.3.2.10 | BN117_4405 and BN117_4403 | -
D-erythro-1-(Imidazol-4-yl)glycerol 3-phosphate hydro-lyase | D-erythro-imidazol-glycerol-phosphate → H2O + imidazole acetol-phosphate | cytosol | 4.2.1.19 | BN117_4402 | -
L-Histidinol-phosphate phosphohydrolase | H2O + L-histidinol-phosphate → Phosphate + L-Histidinol | cytosol | 3.1.3.15 | BN117_1021 | -
L-Histidinol:NAD+ oxidoreductase | NAD + L-Histidinol ⇌ NADH + H+ + L-Histidinal | cytosol | 1.1.1.23 | BN117_4400 | -
L-Histidinal:NAD+ oxidoreductase | H2O + NAD + L-Histidinal → NADH + 2 H+ + L-Histidine | cytosol | 1.1.1.23 | BN117_4400 | -
Imidazole acetaldehyde:NAD+ oxidoreductase | H2O + NAD + Imidazole acetaldehyde → NADH + 2 H+ + 4-Imidazoleacetate | cytosol | 1.2.1.3 | BN117_1752 and BN117_2303 | -